AGORA2 Streptococcus mutans TCI 173: Tetrahydrobiopterin metabolism
Organism: Streptococcus mutans TCI 173
3 reactions and 3 genes.

reaction | equation | compartment | EC | gene rule | PMID
DHPR: 6, 7-Dihydropteridine Reductase | 6,7-dihydrobiopterin + proton + Nicotinamide adenine dinucleotide - reduced -> Nicotinamide adenine dinucleotide + 5,6,7,8-tetrahydrobiopterin | cytosol | 1.5.1.34 | K97_RS0105515 or K97_RS0107080 | -
GTPCI: GTP Cyclohydrolase I | GTP + Water -> 7,8-dihydroneopterin 3-triphosphate(4-) + Formate + proton | cytosol | 3.5.4.16 | K97_RS0104270 | -
r0398: NADPH:6, 7-Dihydropteridine Oxidoreductase Ec:1.5.1.34 | 6,7-dihydrobiopterin + proton + Nicotinamide adenine dinucleotide phosphate - reduced -> Nicotinamide adenine dinucleotide phosphate + 5,6,7,8-tetrahydrobiopterin | cytosol | - | K97_RS0105515 or K97_RS0107080 | -